L_lactis_NZ9000 (DriesClose/Validation-PaRMMoSaHN): 2-deoxy-D-ribose degradation I
Organism: an organism or community that the file does not name
3 reactions and 2 genes.

- deoxyribose-5-phosphate ⇌ Acetaldehyde + Glyceraldehyde3-phosphate in the cytosol. 2-deoxy-D-ribose-5-phosphate acetaldehyde-lyase (D-glyceraldehyde-3-phosphate-forming) (EC 4.1.2.4), encoded by KDHFCO_05570.
- NAD + CoA + Acetaldehyde ⇌ H+ + NADH + Acetyl-CoA in the cytosol. acetaldehyde:NAD+ oxidoreductase (CoA-acetylating) (EC 1.2.1.10), encoded by KDHFCO_12640.
- NAD + CoA + Butanal ⇌ H+ + NADH + Butyryl-CoA in the cytosol. butanal:NAD+ oxidoreductase (CoA-acylating) (EC 1.2.1.10), encoded by KDHFCO_12640.

Genes: KDHFCO_12640, KDHFCO_05570